Alternate Carbon Metabolism in an organism or community that the file does not name
Subsystem of SRR9206212.asm1 (Gibbons-Lab/2021_microbiome_course_data), a genome-scale metabolic model of an organism or community that the file does not name. It holds 135 reactions and 122 genes.
The model file names no subsystems; reactions are grouped by the subsystem or pathway that their identifiers have in BiGG, VMH, KEGG or MetaCyc, so a group may be only a fragment of its pathway.

reaction | equation | compartment | EC | gene rule | PMID
12PPDt: S-Propane-1,2-diol facilitated transport | (S)-Propane-1,2-diol [extracellular space] <=> (S)-Propane-1,2-diol [cytosol] | several | - | k79_735_10 | -
LCARS: Lacaldehyde reductase (S-propane-1,2-diol forming) | H+ + L-Lactaldehyde + Nicotinamide adenine dinucleotide - reduced <=> (S)-Propane-1,2-diol + Nicotinamide adenine dinucleotide | cytosol | 1.1.1.77 | k79_1018_4 or k79_126_3 or k79_296_4 or k79_448_1 | -
PPDD: Propanediol dehydratase | (S)-Propane-1,2-diol => H2O + Propanal | cytosol | 4.2.1.28 | - | -
ALDD3y: Aldehyde dehydrogenase (propanal, NADP) | H2O + Nicotinamide adenine dinucleotide phosphate + Propanal => 2 H+ + Nicotinamide adenine dinucleotide phosphate - reduced + Propionate (n-C3:0) | cytosol | - | k79_126_3 or k79_471_29 | -
ACCOAL: Acetate-CoA ligase (ADP-forming) | ATP + Coenzyme A + Propionate (n-C3:0) => ADP + Phosphate + Propanoyl-CoA | cytosol | 6.2.1.13 | k79_927_12 | -
MCITS: 2-methylcitrate synthase | H2O + Oxaloacetate + Propanoyl-CoA => 2-Methylcitrate + Coenzyme A + H+ | cytosol | 2.3.3.5 | k79_784_1 or k79_923_29 | -
MCITD: 2-methylcitrate dehydratase | 2-Methylcitrate => Cis-2-Methylaconitate + H2O | cytosol | 4.2.1.79 | k79_784_2 | -
MICITDr: 2-methylisocitrate dehydratase | Cis-2-Methylaconitate + H2O <=> Methylisocitrate | cytosol | 4.2.1.99 | k79_742_14 or k79_921_26 | -
MCITL2: Methylisocitrate lyase | Methylisocitrate <=> Pyruvate + Succinate | cytosol | 4.1.3.30 | k79_521_5 or k79_784_3 | -
2DDARAA: 2-dehydro-3-deoxy-D-arabinonate Aldolase | 2-dehydro-3-deoxy-D-arabinonate <=> Glycolaldehyde + Pyruvate | cytosol | - | k79_682_5 | -
PPCSCT: Propanoyl-CoA: succinate CoA-transferase | Propanoyl-CoA + Succinate => Propionate (n-C3:0) + Succinyl-CoA | cytosol | 2.8.3.1 | k79_635_4 | -
PPAKr: Propionate kinase | ADP + Propanoyl phosphate <=> ATP + Propionate (n-C3:0) | cytosol | 2.7.2.15 | k79_215_16 | -
PCNO: Propanoyl-CoA:NADP+ 2-oxidoreductase | Nicotinamide adenine dinucleotide phosphate + Propanoyl-CoA <=> H+ + Nicotinamide adenine dinucleotide phosphate - reduced + Propenoyl-CoA | cytosol | 1.3.1.-, 1.3.1.84 | k79_1031_14 | -
PTA2: Phosphate acetyltransferase | Phosphate + Propanoyl-CoA => Coenzyme A + Propanoyl phosphate | cytosol | 2.3.1.222, 2.3.1.8 | k79_1092_30 or k79_923_38 | -
13PPDH2: 1,3-propanediol dehydrogenase | 3-Hydroxypropanal + H+ + Nicotinamide adenine dinucleotide phosphate - reduced <=> 1,3-Propanediol + Nicotinamide adenine dinucleotide phosphate | cytosol | - | k79_471_29 | -
2DGLCNRx: 2-dehydro-D-gluconate reductase (NADH) | 2-Dehydro-D-gluconate + H+ + Nicotinamide adenine dinucleotide - reduced => D-Gluconate + Nicotinamide adenine dinucleotide | cytosol | - | k79_40_9 | -
5DKGR: 5-keto-D-gluconate 5-reductase | D-Gluconate + Nicotinamide adenine dinucleotide <=> 5-Dehydro-D-gluconate + H+ + Nicotinamide adenine dinucleotide - reduced | cytosol | - | k79_359_16 or k79_853_13 | -
5DGLCNR: 5-dehydro-D-gluconate reductase | 5-Dehydro-D-gluconate + H+ + Nicotinamide adenine dinucleotide phosphate - reduced => D-Gluconate + Nicotinamide adenine dinucleotide phosphate | cytosol | 1.1.1.69 | k79_853_13 | -
GNK: Gluconokinase | ATP + D-Gluconate => 6-Phospho-D-gluconate + ADP + H+ | cytosol | 2.7.1.12 | k79_532_13 or k79_791_6 | -
IDOND: L-idonate 5-dehydrogenase | 5-Dehydro-D-gluconate + H+ + Nicotinamide adenine dinucleotide - reduced <=> L-Idonate + Nicotinamide adenine dinucleotide | cytosol | 1.1.1.264, 1.1.1.366 | - | -
2DGLCNRy: 2-dehydro-D-gluconate reductase (NADPH) | 2-Dehydro-D-gluconate + H+ + Nicotinamide adenine dinucleotide phosphate - reduced => D-Gluconate + Nicotinamide adenine dinucleotide phosphate | cytosol | 1.1.1.215 | k79_40_9 | -
AAMYL: Alpha-amylase | 1,4-alpha-D-glucan => Maltohexaose | cytosol | - | k79_1027_3 | -
MLTG4: Maltodextrin glucosidase (maltohexaose) | H2O + Maltohexaose => D-Glucose + Maltopentaose | cytosol | 3.2.1.20 | k79_335_8 or k79_335_9 | -
MLTG3: Maltodextrin glucosidase (maltopentaose) | H2O + Maltopentaose => D-Glucose + Maltotetraose | cytosol | 3.2.1.20, 3.2.1.74 | k79_335_8 or k79_335_9 | -
MLTG2: Maltodextrin glucosidase (maltotetraose) | H2O + Maltotetraose => D-Glucose + Maltotriose | cytosol | - | k79_335_8 or k79_335_9 | -
MLTG1: Maltodextrin glucosidase (maltotriose) | H2O + Maltotriose => D-Glucose + Maltose | cytosol | 3.2.1.20 | k79_335_8 or k79_335_9 | -
MTI: Maltose trehalose isomerase | Trehalose <=> Maltose | cytosol | 5.4.99.16 | k79_768_5 or k79_976_8 | -
MLTP1: Maltodextrin phosphorylase (maltopentaose) | Maltopentaose + Phosphate <=> D-Glucose 1-phosphate + Maltotetraose | cytosol | 2.4.1.1 | k79_993_9 | -
MLTP2: Maltodextrin phosphorylase (maltohexaose) | Maltohexaose + Phosphate <=> D-Glucose 1-phosphate + Maltopentaose | cytosol | 2.4.1.1 | k79_993_9 | -
MLTP3: Maltodextrin phosphorylase (maltoheptaose) | Maltoheptaose + Phosphate <=> D-Glucose 1-phosphate + Maltohexaose | cytosol | 2.4.1.1 | k79_993_9 | -
PGMT: Phosphoglucomutase | D-Glucose 1-phosphate <=> D-Glucose 6-phosphate | cytosol | 5.4.2.2, 5.4.2.5, 5.4.2.8 | k79_40_25 or k79_473_15 or k79_791_11 or k79_943_49 | -
AAMYLpp: Alpha-amylase (periplasm) | 1,4-alpha-D-glucan => Maltohexaose | periplasm | - | k79_335_8 | -
AB6PGH: Arbutin 6-phosphate glucohydrolase | Arbutin 6-phosphate + H2O => D-Glucose 6-phosphate + Hydroquinone | cytosol | 3.2.1.86 | k79_683_40 | -
ACM6PH: N-acetylmuramate 6-phosphate hydrolase | N-acetylmuramate 6-phosphate + H2O => N-Acetyl-D-glucosamine 6-phosphate + D-Lactate | cytosol | 4.2.1.126 | k79_990_39 | -
AGDC: N-acetylglucosamine-6-phosphate deacetylase | N-Acetyl-D-glucosamine 6-phosphate + H2O => Acetate + D-Glucosamine 6-phosphate | cytosol | 3.5.1.25 | k79_359_95 | -
G6PDA: Glucosamine-6-phosphate deaminase | D-Glucosamine 6-phosphate + H2O => D-Fructose 6-phosphate + Ammonium | cytosol | 3.5.99.6 | k79_359_96 | -
ALLULPE: Allulose 6-phosphate epimerase | Allulose 6-phosphate <=> D-Fructose 6-phosphate | cytosol | 5.1.3.- | k79_41_27 | -
F6PP: D-fructose 6-phosphate phosphatase | D-Fructose 6-phosphate + H2O => D-Fructose + Phosphate | cytosol | - | k79_1092_39 or k79_329_14 or k79_434_25 | -
HEX7: Hexokinase (D-fructose:ATP) | ATP + D-Fructose => ADP + D-Fructose 6-phosphate + H+ | cytosol | 2.7.1.1, 2.7.1.4 | k79_961_47 | -
M1PD: Mannitol-1-phosphate 5-dehydrogenase | D-Mannitol 1-phosphate + Nicotinamide adenine dinucleotide <=> D-Fructose 6-phosphate + H+ + Nicotinamide adenine dinucleotide - reduced | cytosol | 1.1.1.17 | - | -
MAN6PI: Mannose-6-phosphate isomerase | D-Mannose 6-phosphate <=> D-Fructose 6-phosphate | cytosol | 5.3.1.8 | k79_961_51 | -
SBTPD: Sorbitol-6-phosphate dehydrogenase | Nicotinamide adenine dinucleotide + D-Sorbitol 6-phosphate <=> D-Fructose 6-phosphate + H+ + Nicotinamide adenine dinucleotide - reduced | cytosol | 1.1.1.140 | - | -
AMANAPEr: N-acetylmannosamine 6-phosphate epimerase | N-Acetyl-D-mannosamine 6-phosphate <=> N-Acetyl-D-glucosamine 6-phosphate | cytosol | 5.1.3.9 | - | -
ADNUC: Adenosine hydrolase | Adenosine + H2O => Adenine + D-Ribose | cytosol | 3.2.2.1, 3.2.2.7, 3.2.2.8 | k79_1035_3 or k79_473_17 | -
RBK: Ribokinase | ATP + D-Ribose => ADP + H+ + Alpha-D-Ribose 5-phosphate | cytosol | 2.7.1.15 | k79_768_38 | -
PPM: Phosphopentomutase | Alpha-D-Ribose 1-phosphate <=> Alpha-D-Ribose 5-phosphate | cytosol | 5.4.2.2, 5.4.2.7 | k79_359_62 or k79_40_25 or k79_791_11 | -
R5PP: Ribose 5-phosphate phosphatase | H2O + Alpha-D-Ribose 5-phosphate => Phosphate + D-Ribose | cytosol | - | k79_1092_39 or k79_329_14 or k79_812_1 | -
ALCD1: Alcohol dehydrogenase (methanol) | Methanol + Nicotinamide adenine dinucleotide <=> Formaldehyde + H+ + Nicotinamide adenine dinucleotide - reduced | cytosol | 1.1.1.244 | k79_126_3 or k79_296_4 or k79_348_15 or k79_448_1 | -
ALCD19: Alcohol dehydrogenase (glycerol) | D-Glyceraldehyde + H+ + Nicotinamide adenine dinucleotide - reduced <=> Glycerol + Nicotinamide adenine dinucleotide | cytosol | 1.1.1.21, 1.1.1.72 | k79_1031_14 or k79_126_3 or k79_360_1 or k79_401_91 or k79_448_1 or k79_574_1 | -
GLYK: Glycerol kinase | ATP + Glycerol => ADP + Glycerol 3-phosphate + H+ | cytosol | 2.7.1.30 | k79_532_13 or k79_735_9 or k79_791_6 | -
G3PD2: Glycerol-3-phosphate dehydrogenase (NADP) | Glycerol 3-phosphate + Nicotinamide adenine dinucleotide phosphate <=> Dihydroxyacetone phosphate + H+ + Nicotinamide adenine dinucleotide phosphate - reduced | cytosol | 1.1.1.94 | k79_174_10 | -
ALKP: Alkaline phosphatase | Dihydroxyacetone phosphate + H2O => Dihydroxyacetone + Phosphate | cytosol | 3.1.3.1, 3.1.3.2 | k79_217_4 or k79_346_8 or k79_401_68 | -
DHAPT: Dihydroxyacetone phosphotransferase | Dihydroxyacetone + Phosphoenolpyruvate => Dihydroxyacetone phosphate + Pyruvate | cytosol | 2.7.1.121 | k79_634_7 or (k79_359_102 and k79_634_7) or (k79_359_101 and k79_359_102 and k79_634_5 and k79_634_7) | -
FCLPA: L-fuculose 1-phosphate aldolase | L-Fuculose 1-phosphate <=> Dihydroxyacetone phosphate + L-Lactaldehyde | cytosol | 4.1.2.17 | k79_35_3 | -
TGBPA: Tagatose-bisphosphate aldolase | D-Tagatose 1,6-biphosphate <=> Dihydroxyacetone phosphate + Glyceraldehyde 3-phosphate | cytosol | 4.1.2.40 | k79_764_25 | -
LCADi: Lactaldehyde dehydrogenase | H2O + L-Lactaldehyde + Nicotinamide adenine dinucleotide => 2 H+ + L-Lactate + Nicotinamide adenine dinucleotide - reduced | cytosol | 1.2.1.22 | k79_1018_4 or k79_342_31 or k79_579_1 or k79_579_19 or k79_784_6 or k79_990_13 | -
LCARSyi: Lacaldehyde reductase (S-propane-1,2-diol forming) | H+ + L-Lactaldehyde + Nicotinamide adenine dinucleotide phosphate - reduced => (S)-Propane-1,2-diol + Nicotinamide adenine dinucleotide phosphate | cytosol | - | k79_126_3 | -
G3PT: Glycerol-3-phosphatase | Glycerol 3-phosphate + H2O => Glycerol + Phosphate | cytosol | 3.1.3.2, 3.1.3.21 | k79_1092_39 or k79_329_14 or k79_812_1 | -
ALCD4: Alcohol dehydrogenase (butanol) | Butanol + Nicotinamide adenine dinucleotide <=> Butanal + H+ + Nicotinamide adenine dinucleotide - reduced | cytosol | 1.1.1.- | k79_401_91 or k79_448_1 | -
ALDD4: Aldehyde dehydrogenase (butanal, NAD) | Butanal + H2O + Nicotinamide adenine dinucleotide => Butyrate (n-C4:0) + 2 H+ + Nicotinamide adenine dinucleotide - reduced | cytosol | - | k79_1018_4 or k79_342_31 or k79_990_13 | -
BUTCT: Acetyl-CoA:butyrate-CoA transferase | Acetyl-CoA + Butyrate (n-C4:0) => Acetate + Butanoyl-CoA | cytosol | 2.8.3.8 | k79_121_12 or (k79_121_12 and k79_121_13) | -
ALDD19xr: Aldehyde dehydrogenase (phenylacetaldehyde, NAD) | H2O + Nicotinamide adenine dinucleotide + Phenylacetaldehyde <=> 2 H+ + Nicotinamide adenine dinucleotide - reduced + Phenylacetic acid | cytosol | 1.2.1.39, 1.2.1.5 | k79_1018_4 or k79_342_31 or k79_682_4 or k79_784_6 | -
ALLK: Allose kinase | D-Allose + ATP => ADP + D-Allose 6-phosphate + H+ | cytosol | 2.7.1.55 | k79_649_16 | -
ALLPI: Allose 6-phosphate isomerase | D-Allose 6-phosphate <=> Allulose 6-phosphate | cytosol | 5.3.1.6 | k79_764_44 | -
AMANK: N-acetyl-D-mannosamine kinase | N-Acetyl-D-mannosamine + ATP => N-Acetyl-D-mannosamine 6-phosphate + ADP + H+ | cytosol | 2.7.1.60 | k79_152_1 or k79_649_16 or k79_961_47 | -
ASCBPL: L-ascorbate 6-phosphate lactonase | L-ascorbate-6-phosphate + H2O => 3-keto-L-gulonate-6-phosphate + H+ | cytosol | 3.1.1.- | - | -
KG6PDC: 3-keto-L-gulonate 6-phosphate decarboxylase | 3-keto-L-gulonate-6-phosphate + H+ => CO2 + L-Xylulose 5-phosphate | cytosol | 4.1.1.85 | - | -
X5PL3E: L-xylulose 5-phosphate 3-epimerase | L-Xylulose 5-phosphate => L-Ribulose 5-phosphate | cytosol | 5.-.-.-, 5.1.3.22 | - | -
RBP4E: L-ribulose-phosphate 4-epimerase | L-Ribulose 5-phosphate <=> D-Xylulose 5-phosphate | cytosol | 5.1.3.4 | k79_35_3 or k79_41_27 | -
BGLA1: 6-phospho-beta-glucosidase | 6-Phospho-beta-D-glucosyl-(1,4)-D-glucose + H2O => D-Glucose 6-phosphate + D-Glucose | cytosol | - | k79_683_40 | -
CDGUNPD: 3,5-cyclic-nucleotide phosphodiesterase | Cyclic diguanosine monophosphate + H2O => 5-Phosphoguanylyl(3->5)guanosine + H+ | cytosol | - | k79_336_1 or k79_45_10 or k79_764_12 or k79_764_60 or k79_768_1 | -
CYTDH: Cytidine hydrolase | Cytidine + H2O => Cytosine + D-Ribose | cytosol | 3.2.2.3, 3.2.2.8 | k79_473_17 | -
DC6PH: Diacetylchitobiose-6-phosphate hydrolase | Diacetylchitobiose-6-phosphate + H2O => N-Acetyl-D-glucosamine 6-phosphate + N-Acetyl-D-glucosamine | cytosol | - | k79_683_40 | -
DHEDAA: 2,4-dihydroxyhept-2-ene-1,7-dioic acid aldolase | 2,4-Dihydroxyhept-2-enedioate => Pyruvate + Succinic semialdehyde | cytosol | 4.1.2.52 | - | -
DKGLCNR1: 2,5-diketo-D-gluconate reductase | 2,5-diketo-D-gluconate + H+ + Nicotinamide adenine dinucleotide phosphate - reduced => 2-Dehydro-L-gulonate + Nicotinamide adenine dinucleotide phosphate | cytosol | - | k79_359_52 or k79_359_53 | -
2DGULRGx: 2-Dehydro-L-gulonate reductase to gluconate (NADH) | 2-Dehydro-L-gulonate + H+ + Nicotinamide adenine dinucleotide - reduced => D-Gluconate + Nicotinamide adenine dinucleotide | cytosol | - | k79_40_9 | -
2DGULRGy: 2-Dehydro-L-gulonate reductase to gluconate (NADPH) | 2-Dehydro-L-gulonate + H+ + Nicotinamide adenine dinucleotide phosphate - reduced => D-Gluconate + Nicotinamide adenine dinucleotide phosphate | cytosol | - | k79_40_9 | -
2DGULRx: 2-dehydro-L-gulonate reductase (NADH) | 2-Dehydro-L-gulonate + H+ + Nicotinamide adenine dinucleotide - reduced => L-Idonate + Nicotinamide adenine dinucleotide | cytosol | - | k79_40_9 | -
2DGULRy: 2-dehydro-L-gulonate reductase (NADPH) | 2-Dehydro-L-gulonate + H+ + Nicotinamide adenine dinucleotide phosphate - reduced => L-Idonate + Nicotinamide adenine dinucleotide phosphate | cytosol | - | k79_40_9 | -
DKGLCNR2x: 2,5-diketo-D-gluconate reductase (NADH) | 2,5-diketo-D-gluconate + H+ + Nicotinamide adenine dinucleotide - reduced => 5-Dehydro-D-gluconate + Nicotinamide adenine dinucleotide | cytosol | - | k79_40_9 | -
DKGLCNR2y: 2,5-diketo-D-gluconate reductase (NADPH) | 2,5-diketo-D-gluconate + H+ + Nicotinamide adenine dinucleotide phosphate - reduced => 5-Dehydro-D-gluconate + Nicotinamide adenine dinucleotide phosphate | cytosol | 1.1.1.215 | k79_40_9 | -
DRBK: Deoxyribokinase | ATP + Deoxyribose => 2-Deoxy-D-ribose 5-phosphate + ADP + H+ | cytosol | 2.7.1.15 | k79_768_38 | -
DRPA: Deoxyribose-phosphate aldolase | 2-Deoxy-D-ribose 5-phosphate => Acetaldehyde + Glyceraldehyde 3-phosphate | cytosol | 4.1.2.4 | k79_8_2 | -
ALDD2x: Aldehyde dehydrogenase (acetaldehyde, NAD) | Acetaldehyde + H2O + Nicotinamide adenine dinucleotide => Acetate + 2 H+ + Nicotinamide adenine dinucleotide - reduced | cytosol | 1.2.1.3, 1.2.1.5 | k79_1018_4 or k79_121_18 or k79_342_31 or k79_579_19 or k79_682_4 or k79_784_6 or k79_990_13 | -
ALDD2y: Aldehyde dehydrogenase (acetaldehyde, NADP) | Acetaldehyde + H2O + Nicotinamide adenine dinucleotide phosphate => Acetate + 2 H+ + Nicotinamide adenine dinucleotide phosphate - reduced | cytosol | 1.2.1.-, 1.2.1.4, 1.2.1.5 | k79_1018_4 or k79_126_3 or k79_340_17 or k79_342_31 or k79_359_16 or k79_471_29 or k79_784_6 or k79_990_13 | -
PPM2: Phosphopentomutase 2 (deoxyribose) | 2-Deoxy-D-ribose 1-phosphate <=> 2-Deoxy-D-ribose 5-phosphate | cytosol | 5.4.2.7 | k79_359_62 | -
F1PP: D-fructose 1-phosphate phosphatase | D-Fructose 1-phosphate + H2O => D-Fructose + Phosphate | cytosol | - | k79_1092_39 | -
FFSD: Beta-fructofuranosidase | H2O + Sucrose 6-phosphate => D-Fructose + D-Glucose 6-phosphate | cytosol | 3.2.1.26 | - | -
FRUK: Fructose-1-phosphate kinase | ATP + D-Fructose 1-phosphate => ADP + D-Fructose 1,6-bisphosphate + H+ | cytosol | 2.7.1.56 | k79_471_31 | -
G2PP: Glycerol-2-phosphate phosphatase | Glycerol 2-phosphate + H2O => Glycerol + Phosphate | cytosol | 3.1.3.19 | k79_434_7 | -
G2PPpp: Glycerol 2-phosphate phosphatase (periplasmic) | Glycerol 2-phosphate + H2O => Glycerol + Phosphate | periplasm | 3.1.3.19 | k79_401_68 | -
GALCTD: Galactarate dehydratase | D-Galactarate => 5-Dehydro-4-deoxy-D-glucarate + H2O | cytosol | 4.2.1.42 | k79_579_31 | -
GLCRAL: 5-dehydro-4-deoxyglucarate aldolase | 5-Dehydro-4-deoxy-D-glucarate => 2-Hydroxy-3-oxopropanoate + Pyruvate | cytosol | 4.1.2.20 | - | -
TRSARr: Tartronate semialdehyde reductase | 2-Hydroxy-3-oxopropanoate + H+ + Nicotinamide adenine dinucleotide - reduced <=> (R)-Glycerate + Nicotinamide adenine dinucleotide | cytosol | 1.1.1.60 | k79_359_107 or k79_784_5 | -
GALS3: A-galactosidase (melibiose) | H2O + Melibiose => D-Galactose + D-Glucose | cytosol | 3.2.1.22 | k79_335_8 or k79_683_40 | -
GGGABADr: Gamma-glutamyl-gamma aminobutyric acid dehydrogenase | Gamma-glutamyl-gamma-butyraldehyde + H2O + Nicotinamide adenine dinucleotide phosphate <=> Gamma-glutamyl-gamma aminobutyric acid + 2 H+ + Nicotinamide adenine dinucleotide phosphate - reduced | cytosol | 1.2.1.- | k79_121_18 or k79_990_13 | -
GLTPD: Galactitol-1-phosphate dehydrogenase | Galactitol 1-phosphate + Nicotinamide adenine dinucleotide <=> H+ + Nicotinamide adenine dinucleotide - reduced + D-Tagatose 6-phosphate | cytosol | 1.1.1.251 | k79_296_4 or k79_768_47 | -
PFK_2: Phosphofructokinase | ATP + D-Tagatose 6-phosphate => ADP + H+ + D-Tagatose 1,6-biphosphate | cytosol | 2.7.1.11, 2.7.1.144, 2.7.1.56 | k79_471_31 or k79_923_34 | -
HPYRRx: Hydroxypyruvate reductase (NADH) | H+ + Hydroxypyruvate + Nicotinamide adenine dinucleotide - reduced => (R)-Glycerate + Nicotinamide adenine dinucleotide | cytosol | 1.1.1.26, 1.1.1.29, 1.1.1.81 | k79_40_9 or k79_733_16 or k79_742_26 or k79_841_4 or k79_993_2 | -
HPYRRy: Hydroxypyruvate reductase (NADPH) | H+ + Hydroxypyruvate + Nicotinamide adenine dinucleotide phosphate - reduced => (R)-Glycerate + Nicotinamide adenine dinucleotide phosphate | cytosol | 1.1.1.79, 1.1.1.81 | k79_40_9 or k79_841_4 | -
INOSTO: Myo-Inositol:oxygen oxidoreductase | Myo-Inositol + O2 <=> D-Glucuronate + H2O + H+ | cytosol | 1.13.99.1 | - | -
LACZpp: B-galactosidase | H2O + Lactose => D-Galactose + D-Glucose | periplasm | 3.2.1.108, 3.2.1.23 | - | -
MALDDH: Malate decarboxylating oxidoreductase (decarboxylating) | D-Malate + Nicotinamide adenine dinucleotide => CO2 + Nicotinamide adenine dinucleotide - reduced + Pyruvate | cytosol | 1.1.1.83 | k79_742_12 | -
MBCOAi: 3-Methylbutanoyl-CoA:(acceptor) 2,3-oxidoreductase | Flavin adenine dinucleotide oxidized + Isovaleryl-CoA <=> 3-Methylbut-2-enoyl-CoA + Flavin adenine dinucleotide reduced | cytosol | 1.3.8.4, 1.3.8.7, 1.3.99.10 | k79_764_18 or k79_927_6 | -
MLTG5: Maltodextrin glucosidase (maltoheptaose) | H2O + Maltoheptaose => D-Glucose + Maltohexaose | cytosol | 3.2.1.20 | k79_335_8 or k79_335_9 | -
MMCD: Methylmalonyl-CoA decarboxylase | H+ + (S)-Methylmalonyl-CoA => CO2 + Propanoyl-CoA | cytosol | 4.1.1.41, 4.1.1.9 | k79_927_11 | -
OBTFL: 2-Oxobutanoate formate lyase | 2-Oxobutanoate + Coenzyme A => Formate + Propanoyl-CoA | cytosol | 2.3.1.54 | k79_813_28 or k79_813_29 or k79_921_13 or (k79_813_28 and k79_813_29) | -
OP4ENH: 2-oxopent-4-enoate hydratase | H2O + 2-Oxopent-4-enoate => 4-Hydroxy-2-oxopentanoate | cytosol | 4.2.1.80 | - | -
HOPNTAL: 4-hydroxy-2-oxopentanoate aldolase | 4-Hydroxy-2-oxopentanoate => Acetaldehyde + Pyruvate | cytosol | 4.1.2.n4, 4.1.3.39 | - | -
PACCOAE: Ring 1,2-phenylacetyl-CoA epoxidase (NADPH) | H+ + Nicotinamide adenine dinucleotide phosphate - reduced + O2 + Phenylacetyl-CoA => H2O + Nicotinamide adenine dinucleotide phosphate + Ring 1,2-epoxyphenylacetyl-CoA | cytosol | - | - | -
REPHACCOAI: Ring 1,2-epoxyphenylacetyl-CoA isomerase (oxepin-CoA forming) | Ring 1,2-epoxyphenylacetyl-CoA <=> 2-oxepin-2(3H)-ylideneacetyl-CoA | cytosol | - | k79_993_19 | -
OXCOAHDH: Oxepin-CoA hydrolase/ 3-oxo-5,6-dehydrosuberyl-CoA semialdehyde dehydrogenase (NADP+) | 2-oxepin-2(3H)-ylideneacetyl-CoA + 2 H2O + Nicotinamide adenine dinucleotide phosphate => 3-oxo-5,6-dehydrosuberyl-CoA + 2 H+ + Nicotinamide adenine dinucleotide phosphate - reduced | cytosol | - | - | -
OXDHCOAT: 3-oxo-5,6-dehydrosuberyl-CoA thiolase | 3-oxo-5,6-dehydrosuberyl-CoA + Coenzyme A => 2,3-dehydroadipyl-CoA + Acetyl-CoA | cytosol | 2.3.1.223 | k79_921_37 or k79_993_19 | -
DHACOAH: 2,3-dehydroadipyl-CoA hydratase | 2,3-dehydroadipyl-CoA + H2O <=> (3S)-3-Hydroxyadipyl-CoA | cytosol | 4.2.1.17 | k79_227_4 or k79_764_17 or k79_927_10 | -
HADPCOADH3: 3-hydroxyadipyl-CoA dehydrogenase (NAD+) | (3S)-3-Hydroxyadipyl-CoA + Nicotinamide adenine dinucleotide <=> H+ + Nicotinamide adenine dinucleotide - reduced + 3-Oxoadipyl-CoA | cytosol | 1.1.1.157, 1.1.1.35 | k79_764_17 | -
ACACCT: Acetyl-CoA:acetoacetyl-CoA transferase | Acetoacetate + Acetyl-CoA => Acetoacetyl-CoA + Acetate | cytosol | 2.8.3.8, 2.8.3.9 | k79_121_12 and k79_121_13 | -
HXCT: Acetyl-CoA:hexanoate-CoA transferase | Acetyl-CoA + Hexanoate (n-C6:0) => Acetate + Hexanoyl-CoA (n-C6:0CoA) | cytosol | 2.8.3.8 | k79_121_12 or (k79_121_12 and k79_121_13) | -
PGLYCP: Phosphoglycolate phosphatase | 2-Phosphoglycolate + H2O => Glycolate + Phosphate | cytosol | 3.1.3.18 | k79_141_2 or k79_869_9 or k79_943_49 or k79_993_89 | -
GLYCTO2: Glycolate oxidase | Glycolate + Ubiquinone-8 => Glyoxylate + Ubiquinol-8 | cytosol | - | k79_1018_16 | -
GLYCTO3: Glycolate oxidase | Glycolate + Menaquinone 8 => Glyoxylate + Menaquinol 8 | cytosol | - | k79_1018_16 | -
GLYCTO4: Glycolate oxidase | 2-Demethylmenaquinone 8 + Glycolate => 2-Demethylmenaquinol 8 + Glyoxylate | cytosol | - | k79_1018_16 | -
PMANM: Phosphomannomutase | D-Mannose 1-phosphate <=> D-Mannose 6-phosphate | cytosol | 5.4.2.8 | k79_40_25 or k79_791_11 or k79_961_51 | -
MN6PP: Mannose 6-phosphate phosphatase | H2O + D-Mannose 6-phosphate => D-Mannose + Phosphate | cytosol | - | k79_1092_39 or k79_329_14 or k79_434_25 | -
HEX4: Hexokinase (D-mannose:ATP) | ATP + D-Mannose => ADP + H+ + D-Mannose 6-phosphate | cytosol | 2.7.1.1, 2.7.1.7 | k79_649_16 or k79_961_47 | -
PPDOy: Propane-1,2-diol:NADP+ 1-oxidoreductase | H+ + D-Lactaldehyde + Nicotinamide adenine dinucleotide phosphate - reduced => (R)-Propane-1,2-diol + Nicotinamide adenine dinucleotide phosphate | cytosol | 1.1.1 | k79_126_3 or k79_359_52 | -
R5PPpp: Ribose 5-phosphate phosphatase | H2O + Alpha-D-Ribose 5-phosphate => Phosphate + D-Ribose | periplasm | - | k79_401_68 | -
SUCR: Sucrose hydrolyzing enzyme | H2O + Sucrose => D-Fructose + D-Glucose | cytosol | 2.4.1.10, 2.4.1.4, 2.4.1.9, 3.2.1.10, 3.2.1.20, 3.2.1.26, 3.2.1.48 | k79_335_9 or k79_976_8 | -
TARTD: L(+)-tartrate dehydratase | L-tartrate => H2O + Oxaloacetate | cytosol | 4.2.1.32 | k79_813_53 | -
TRE6PH: Trehalose-6-phosphate hydrolase | H2O + Alpha,alpha'-Trehalose 6-phosphate => D-Glucose 6-phosphate + D-Glucose | cytosol | 3.2.1.122, 3.2.1.93 | k79_335_9 or k79_768_5 | -
UDPG4E: UDPglucose 4-epimerase | UDPglucose <=> UDPgalactose | cytosol | 5.1.3.2 | k79_295_27 or k79_330_21 or k79_330_6 or k79_571_3 or k79_813_31 | -
UDPGPpp: UDPglucose pyrophosphohydrolase | H2O + UDPglucose => D-Glucose 1-phosphate + 2 H+ + UMP | periplasm | 3.6.1.45, 3.6.1.8, 3.6.1.9 | k79_359_49 | -
URIH: Uridine hydrolase | H2O + Uridine => D-Ribose + Uracil | cytosol | 3.2.2.3 | k79_473_17 | -
VCOAD: Acyl-CoA dehydrogenase (pentanoyl-CoA) | Flavin adenine dinucleotide oxidized + Pentanoyl-CoA <=> Flavin adenine dinucleotide reduced + Pent-2-enoyl-CoA | cytosol | - | k79_764_18 or k79_764_19 | -
XYLI1: Xylose isomerase | D-Xylose <=> D-Xylulose | cytosol | 5.3.1.5 | - | -
XYLK: Xylulokinase | ATP + D-Xylulose => ADP + H+ + D-Xylulose 5-phosphate | cytosol | 2.7.1.17 | k79_20_1 or k79_532_13 or k79_791_6 | -

Genes: k79_735_10, k79_471_29, k79_682_5, k79_40_9, k79_853_13, k79_359_16, k79_1027_3, k79_335_8, k79_683_40, k79_121_12, k79_121_13, k79_927_12, k79_990_39, k79_1035_3, k79_473_17, k79_359_95, k79_126_3, k79_296_4, k79_348_15, k79_448_1, k79_1031_14, k79_360_1, k79_401_91, k79_574_1, k79_1018_4, k79_342_31, k79_682_4, k79_784_6, k79_121_18, k79_579_19, k79_990_13, k79_340_17, k79_217_4, k79_346_8, k79_401_68, k79_649_16, k79_764_44, k79_41_27, k79_152_1, k79_961_47, k79_336_1, k79_45_10, k79_764_12, k79_764_60, k79_768_1, k79_227_4, k79_764_17, k79_927_10, k79_634_7, k79_359_102, k79_359_101, k79_634_5, k79_359_52, k79_359_53, k79_768_38, k79_8_2, k79_1092_39, k79_329_14, k79_434_25, k79_35_3, k79_471_31, k79_434_7, k79_174_10, k79_812_1, k79_359_96, k79_579_31, k79_768_47, k79_1018_16, k79_532_13, k79_735_9, k79_791_6, k79_733_16, k79_742_26, k79_841_4, k79_993_2, k79_579_1, k79_742_12, k79_961_51, k79_764_18, k79_927_6, k79_784_2, k79_521_5, k79_784_3, k79_784_1, k79_923_29, k79_742_14, k79_921_26, k79_335_9, k79_993_9, k79_927_11, k79_768_5, k79_976_8, k79_813_28, k79_813_29, k79_921_13, k79_921_37, k79_993_19, k79_923_34, k79_141_2, k79_869_9, k79_943_49, k79_993_89, k79_40_25, k79_473_15, k79_791_11, k79_215_16, k79_635_4, k79_359_62, k79_1092_30, k79_923_38, k79_813_53, k79_764_25, k79_359_107, k79_784_5, k79_295_27, k79_330_21, k79_330_6, k79_571_3, k79_813_31, k79_359_49, k79_764_19, k79_20_1